Pathway: Glyoxylate and dicarboxylate metabolism - Corynebacterium sp. ATCC 6931
KEGG pathway coa00630
Organism: Corynebacterium sp. ATCC 6931 (Prokaryotes > Bacteria > Actinomycetota > Corynebacterium)
Projected from a reference pathway through KEGG orthologs, so not all of it need apply to this organism.
Class: Metabolism > Carbohydrate metabolism

[Glyoxylate cycle (module M00012, complete in this genome)]
(1) Acetyl-CoA + Oxaloacetate <=> Citrate. Citrate + CoA <=> Acetyl-CoA + H2O + Oxaloacetate (R00351, EC 2.3.3.1). Catalysed by citrate synthase: gltA (DR71_647).
(2) Citrate <=> cis-Aconitate. Citrate <=> cis-Aconitate + H2O (R01325, EC 4.2.1.3). Catalysed by aconitate hydratase: acnA (DR71_26).
(3) cis-Aconitate <=> Isocitrate. Isocitrate <=> cis-Aconitate + H2O (R01900, EC 4.2.1.3). Catalysed by aconitate hydratase: acnA.
(4) Isocitrate => Glyoxylate. Isocitrate <=> Succinate + Glyoxylate (R00479, EC 4.1.3.1). Catalysed by isocitrate/methylisocitrate lyase: aceA (DR71_1334).
(5) Acetyl-CoA + Glyoxylate <=> (S)-Malate. (S)-Malate + CoA <=> Acetyl-CoA + H2O + Glyoxylate (R00472, EC 2.3.3.9). Catalysed by malate synthase: glcB (DR71_1335).
(6) (S)-Malate <=> Oxaloacetate. (S)-Malate + NAD+ <=> Oxaloacetate + NADH + H+ (R00342, EC 1.1.1.37). Catalysed by malate dehydrogenase: mdh (DR71_1712).

[Propanoyl-CoA metabolism, propanoyl-CoA => succinyl-CoA (module M00741, complete in this genome)]
(1) Propanoyl-CoA => (S)-Methylmalonyl-CoA. ATP + Propanoyl-CoA + HCO3- <=> ADP + Orthophosphate + (S)-Methylmalonyl-CoA (R01859, EC 6.4.1.3). Catalysed by acetyl-CoA/propionyl-CoA/long-chain acyl-CoA carboxylase, biotin carboxylase, biotin carboxyl carrier protein: DR71_624; propionyl-CoA/long-chain acyl-CoA carboxylase carboxyl transferase subunit: DR71_617, DR71_618; acyl-CoA carboxylase epsilon subunit: DR71_619.
(2) (S)-Methylmalonyl-CoA => (R)-Methylmalonyl-CoA. (R)-Methylmalonyl-CoA <=> (S)-Methylmalonyl-CoA (R02765, EC 5.1.99.1). Catalysed by methylmalonyl-CoA/ethylmalonyl-CoA epimerase: mce (DR71_1882).
(3) (R)-Methylmalonyl-CoA <=> Succinyl-CoA (R00833, EC 5.4.99.2). Catalysed by methylmalonyl-CoA mutase: DR71_39, DR71_40.

[Further reactions]
  Acetyl-CoA => Acetoacetyl-CoA. 2 Acetyl-CoA <=> CoA + Acetoacetyl-CoA (R00238, EC 2.3.1.9). Catalysed by acetyl-CoA C-acetyltransferase: DR71_1569, DR71_714, DR71_926.
  (2S)-Ethylmalonyl-CoA <=> (2R)-Ethylmalonyl-CoA (R09979, EC 5.1.99.1). Catalysed by methylmalonyl-CoA/ethylmalonyl-CoA epimerase: mce.
  2-Phosphoglycolate => Glycolate. 2-Phosphoglycolate + H2O <=> Glycolate + Orthophosphate (R01334, EC 3.1.3.18). Catalysed by phosphoglycolate phosphatase: DR71_371.
  Hydrogen peroxide => Oxygen. 2 Hydrogen peroxide <=> Oxygen + 2 H2O (R00009, EC 1.11.1.6). Catalysed by catalase: DR71_1262.
  Glycine => L-Serine. 5,10-Methylenetetrahydrofolate + Glycine + H2O <=> Tetrahydrofolate + L-Serine (R00945, EC 2.1.2.1). Catalysed by glycine hydroxymethyltransferase: glyA1 (DR71_503).
  Glycine => Ammonia. Glycine + Tetrahydrofolate + NAD+ <=> 5,10-Methylenetetrahydrofolate + Ammonia + CO2 + NADH + H+ (R01221, EC 1.4.1.27). Catalysed by dihydrolipoyl dehydrogenase: lpdA (DR71_1332); glycine cleavage system T protein (aminomethyltransferase): gcvT (DR71_633).
  2-Oxoglutarate + Glyoxylate => 2-Hydroxy-3-oxoadipate. 2-Hydroxy-3-oxoadipate + CO2 <=> 2-Oxoglutarate + Glyoxylate (R00474, EC 2.2.1.5). Catalysed by multifunctional 2-oxoglutarate metabolism enzyme: sucA (DR71_1831).
  L-Glutamate => L-Glutamine. ATP + L-Glutamate + Ammonia <=> ADP + Orthophosphate + L-Glutamine (R00253, EC 6.3.1.2). Catalysed by glutamine synthetase: glnA (DR71_344), glnA (DR71_346), glnA (DR71_362).
  Hydroxypyruvate <=> 2-Hydroxy-3-oxopropanoate (R01394, EC 5.3.1.22). Catalysed by hydroxypyruvate isomerase: DR71_1934.
  N-Formylderivatives => Formate. 10-Formyltetrahydrofolate + H2O <=> Formate + Tetrahydrofolate (R00944, EC 3.5.1.10). Catalysed by formyltetrahydrofolate deformylase: purU (DR71_1344).

[Modules complete in this genome]
  Glyoxylate cycle (M00012)
  Propanoyl-CoA metabolism, propanoyl-CoA => succinyl-CoA (M00741)
